# Glycerophospholipid metabolism - Methylorubrum extorquens AM1
KEGG pathway mea00564
Organism: Methylorubrum extorquens AM1 (Prokaryotes > Bacteria > Alphaproteobacteria > Methylorubrum)
Genes are placed on KEGG's reference pathway by orthology. The organism may not use every step.
Class: Metabolism > Lipid metabolism

[Phosphatidylcholine (PC) biosynthesis, PE => PC (module M00091, complete in this genome)]
Step 1: Phosphatidylethanolamine => Phosphatidyl-N-methylethanolamine. S-Adenosyl-L-methionine + Phosphatidylethanolamine <=> S-Adenosyl-L-homocysteine + Phosphatidyl-N-methylethanolamine (R02056, EC 2.1.1.17). Catalysed by phosphatidylethanolamine/phosphatidyl-N-methylethanolamine N-methyltransferase: pmtA (Mex_1p3166), Mex_1p4487.
Step 2: Phosphatidyl-N-methylethanolamine => Phosphatidyl-N-dimethylethanolamine. S-Adenosyl-L-methionine + Phosphatidyl-N-methylethanolamine <=> S-Adenosyl-L-homocysteine + Phosphatidyl-N-dimethylethanolamine (R03424, EC 2.1.1.71). Catalysed by phosphatidylethanolamine/phosphatidyl-N-methylethanolamine N-methyltransferase: pmtA, Mex_1p4487.
Step 3: Phosphatidyl-N-dimethylethanolamine => Phosphatidylcholine. S-Adenosyl-L-methionine + Phosphatidyl-N-dimethylethanolamine <=> S-Adenosyl-L-homocysteine + Phosphatidylcholine (R01320, EC 2.1.1.71). Catalysed by phosphatidylethanolamine/phosphatidyl-N-methylethanolamine N-methyltransferase: pmtA, Mex_1p4487.

[Phosphatidylethanolamine (PE) biosynthesis, PA => PS => PE (module M00093, complete in this genome)]
Step 1: Phosphatidate => CDP-diacylglycerol. CTP + Phosphatidate <=> Diphosphate + CDP-diacylglycerol (R01799, EC 2.7.7.41). Catalysed by phosphatidate cytidylyltransferase: cdsA (Mex_1p2069).
Step 2: CDP-diacylglycerol => Phosphatidylserine. CDP-diacylglycerol + L-Serine <=> CMP + Phosphatidylserine (R01800, EC 2.7.8.8). Catalysed by CDP-diacylglycerol---serine O-phosphatidyltransferase: pssA (Mex_1p5192).
Step 3: Phosphatidylserine => Phosphatidylethanolamine. Phosphatidylserine <=> Phosphatidylethanolamine + CO2 (R02055, EC 4.1.1.65). Catalysed by phosphatidylserine decarboxylase: psd (Mex_1p5193).

[Further reactions]
* 1,2-Diacyl-sn-glycerol => Phosphatidate. ATP + 1,2-Diacyl-sn-glycerol <=> ADP + Phosphatidate (R02240, EC 2.7.1.107). Catalysed by diacylglycerol kinase (ATP): Mex_1p3424.
* sn-Glycerol 3-phosphate <=> Glycerone phosphate. sn-Glycerol 3-phosphate + NAD+ <=> Glycerone phosphate + NADH + H+ (R00842, EC 1.1.1.94). Catalysed by glycerol-3-phosphate dehydrogenase (NAD(P)+): gpsA (Mex_1p0556).
* 1-Acyl-sn-glycerol 3-phosphate => Phosphatidate. Phosphatidate + CoA <=> 1-Acyl-sn-glycerol 3-phosphate + Acyl-CoA (R02241, EC 2.3.1.51). Catalysed by 1-acyl-sn-glycerol-3-phosphate acyltransferase: Mex_1p1685.
* sn-Glycerol 3-phosphate <=> Glycerone phosphate. sn-Glycerol 3-phosphate + NADP+ <=> Glycerone phosphate + NADPH + H+ (R00844, EC 1.1.1.94). Catalysed by glycerol-3-phosphate dehydrogenase (NAD(P)+): gpsA.
* sn-Glycerol 3-phosphate <=> Glycerone phosphate. sn-Glycerol 3-phosphate + FAD <=> Glycerone phosphate + FADH2 (R00848, EC 1.1.5.3). Catalysed by glycerol-3-phosphate dehydrogenase: glpD (Mex_1p5249).
* sn-Glycerol 3-phosphate => 1-Acyl-sn-glycerol 3-phosphate. Acyl phosphate + sn-Glycerol 3-phosphate <=> 1-Acyl-sn-glycerol 3-phosphate + Orthophosphate (R12241, EC 2.3.1.275). Catalysed by acyl phosphate:glycerol-3-phosphate acyltransferase: Mex_1p3529.
* Ethanolamine <=> Acetaldehyde. Ethanolamine <=> Acetaldehyde + Ammonia (R00749, EC 4.3.1.7). Catalysed by ethanolamine ammonia-lyase large subunit: eutB (Mex_1p1926); ethanolamine ammonia-lyase small subunit: Mex_1p1927.
* 2-Acyl-sn-glycero-3-phosphoethanolamine => Phosphatidylethanolamine. Acyl-[acyl-carrier protein] + 2-Acyl-sn-glycero-3-phosphoethanolamine <=> Acyl-carrier protein + Phosphatidylethanolamine (R04864, EC 2.3.1.40). Catalysed by acyl-[acyl-carrier-protein]-phospholipid O-acyltransferase / long-chain-fatty-acid--[acyl-carrier-protein] ligase: Mex_1p1393.
* CDP-diacylglycerol => Phosphatidylglycerophosphate. CDP-diacylglycerol + sn-Glycerol 3-phosphate <=> CMP + Phosphatidylglycerophosphate (R01801, EC 2.7.8.5). Catalysed by CDP-diacylglycerol---glycerol-3-phosphate 3-phosphatidyltransferase: pgsA (Mex_1p3082).
* Phosphatidylglycerol => Cardiolipin. 2 Phosphatidylglycerol <=> Cardiolipin + Glycerol (R07390, EC 2.7.8.-). Catalysed by cardiolipin synthase A/B: cls (Mex_1p4881).

[Other genes on the map]
* Mex_1p5006: putative lysophospholipase L2 (pldB-like) [K01048; EC 3.1.1.5]

[Modules complete in this genome]
* Phosphatidylcholine (PC) biosynthesis, PE => PC (M00091)
* Phosphatidylethanolamine (PE) biosynthesis, PA => PS => PE (M00093)
